A KEGG organism pathway
Organism: Salmonella enterica subsp. enterica serovar Typhimurium UK-1 (Prokaryotes > Bacteria > Enterobacteria > Salmonella)
Derived from the reference map by orthology, which does not show that the pathway is active here.

Reactions:
- 1D-myo-Inositol 3-phosphate => myo-Inositol. 1D-myo-Inositol 3-phosphate + H2O <=> myo-Inositol + Orthophosphate (R01187, EC 3.1.3.25). Catalysed by myo-inositol-1(or 4)-monophosphatase: suhB (STMUK_2578).
- Inositol 1-phosphate => myo-Inositol. Inositol 1-phosphate + H2O <=> myo-Inositol + Orthophosphate (R01185, EC 3.1.3.25). Catalysed by myo-inositol-1(or 4)-monophosphatase: suhB.
- myo-Inositol <=> 2,4,6/3,5-Pentahydroxycyclohexanone. myo-Inositol + NAD+ <=> 2,4,6/3,5-Pentahydroxycyclohexanone + NADH + H+ (R01183, EC 1.1.1.18). Catalysed by myo-inositol 2-dehydrogenase / D-chiro-inositol 1-dehydrogenase: STMUK_4411, STMUK_4418.
- 2,4,6/3,5-Pentahydroxycyclohexanone <=> 3D-3,5/4-Trihydroxycyclohexane-1,2-dione. 2,4,6/3,5-Pentahydroxycyclohexanone <=> 3D-3,5/4-Trihydroxycyclohexane-1,2-dione + H2O (R02782, EC 4.2.1.44). Catalysed by inosose dehydratase: STMUK_4410.
- 3D-3,5/4-Trihydroxycyclohexane-1,2-dione => 5-Deoxy-D-glucuronate. 3D-3,5/4-Trihydroxycyclohexane-1,2-dione + H2O <=> 5-Deoxy-D-glucuronate (R08603, EC 3.7.1.22). Catalysed by 3D-(3,5/4)-trihydroxycyclohexane-1,2-dione acylhydrolase (decyclizing): STMUK_4416.
- 5-Deoxy-D-glucuronate <=> 2-Deoxy-5-keto-D-gluconic acid (R08503, EC 5.3.1.30). Catalysed by 5-deoxy-glucuronate isomerase: STMUK_4407.
- 2-Deoxy-5-keto-D-gluconic acid => 2-Deoxy-5-keto-D-gluconic acid 6-phosphate. 2-Deoxy-5-keto-D-gluconic acid + ATP <=> 2-Deoxy-5-keto-D-gluconic acid 6-phosphate + ADP (R05661, EC 2.7.1.92). Catalysed by 5-dehydro-2-deoxygluconokinase: STMUK_4415.
- 3-Oxopropanoate => Acetyl-CoA. 3-Oxopropanoate + CoA + NAD+ <=> Acetyl-CoA + CO2 + NADH + H+ (R00705, EC 1.2.1.18, 1.2.1.27). Catalysed by malonate-semialdehyde dehydrogenase (acetylating) / methylmalonate-semialdehyde dehydrogenase: STMUK_4408.
- 3-Oxopropanoate => Acetyl-CoA. 3-Oxopropanoate + CoA + NADP+ <=> Acetyl-CoA + CO2 + NADPH + H+ (R00706, EC 1.2.1.18). Catalysed by malonate-semialdehyde dehydrogenase (acetylating) / methylmalonate-semialdehyde dehydrogenase: STMUK_4408.
- Glycerone phosphate => D-Glyceraldehyde 3-phosphate. D-Glyceraldehyde 3-phosphate <=> Glycerone phosphate (R01015, EC 5.3.1.1). Catalysed by triosephosphate isomerase (TIM): tpiA (STMUK_4066).
- myo-Inositol 4-phosphate => myo-Inositol. myo-Inositol 4-phosphate + H2O <=> myo-Inositol + Orthophosphate (R01186, EC 3.1.3.25). Catalysed by myo-inositol-1(or 4)-monophosphatase: suhB.
- 1D-chiro-Inositol <=> 1-Keto-D-chiro-inositol. 1D-chiro-Inositol + NAD+ <=> 1-Keto-D-chiro-inositol + NADH + H+ (R09951, EC 1.1.1.369). Catalysed by myo-inositol 2-dehydrogenase / D-chiro-inositol 1-dehydrogenase: STMUK_4411, STMUK_4418.
- 1-Keto-D-chiro-inositol <=> 2,4,6/3,5-Pentahydroxycyclohexanone (R09952, EC 5.3.99.11). Catalysed by 2-keto-myo-inositol isomerase: STMUK_4413, STMUK_4420.

The pathway described above: Inositol phosphate metabolism - Salmonella enterica subsp. enterica serovar Typhimurium UK-1
KEGG pathway sej00562
Class: Metabolism > Carbohydrate metabolism
